# Ubiquinone and other terpenoid-quinone biosynthesis - Aggregatibacter actinomycetemcomitans NUM4039
KEGG pathway aacn00130
Organism: Aggregatibacter actinomycetemcomitans NUM4039 (Prokaryotes > Bacteria > other Gammaproteobacteria > Aggregatibacter)
Derived from the reference map by orthology, which does not show that the pathway is active here.
Class: Metabolism > Metabolism of cofactors and vitamins

[Menaquinone biosynthesis, chorismate (+ polyprenyl-PP) => menaquinol (module M00116, partly present)]
Step 1: Chorismate <=> Isochorismate (R01717, EC 5.4.4.2). Catalysed by menaquinone-specific isochorismate synthase: AANUM_0041.
Step 2: Isochorismate => 2-Succinyl-5-enolpyruvyl-6-hydroxy-3-cyclohexene-1-carboxylate. Isochorismate + 2-Oxoglutarate <=> 2-Succinyl-5-enolpyruvyl-6-hydroxy-3-cyclohexene-1-carboxylate + CO2 (R08165, EC 2.2.1.9). Catalysed by 2-succinyl-5-enolpyruvyl-6-hydroxy-3-cyclohexene-1-carboxylate synthase: AANUM_0040.
Step 3: 2-Succinyl-5-enolpyruvyl-6-hydroxy-3-cyclohexene-1-carboxylate => (1R,6R)-6-Hydroxy-2-succinylcyclohexa-2,4-diene-1-carboxylate. 2-Succinyl-5-enolpyruvyl-6-hydroxy-3-cyclohexene-1-carboxylate <=> (1R,6R)-6-Hydroxy-2-succinylcyclohexa-2,4-diene-1-carboxylate + Pyruvate (R08166, EC 4.2.99.20). Catalysed by 2-succinyl-6-hydroxy-2,4-cyclohexadiene-1-carboxylate synthase: AANUM_0039.
Step 4: (1R,6R)-6-Hydroxy-2-succinylcyclohexa-2,4-diene-1-carboxylate => 2-Succinylbenzoate. 2-Succinylbenzoate + H2O <=> (1R,6R)-6-Hydroxy-2-succinylcyclohexa-2,4-diene-1-carboxylate (R04031, EC 4.2.1.113). Catalysed by o-succinylbenzoate synthase: AANUM_0494.
Step 5: 2-Succinylbenzoate => 2-Succinylbenzoyl-CoA. ATP + 2-Succinylbenzoate + CoA <=> AMP + Diphosphate + 2-Succinylbenzoyl-CoA (R04030, EC 6.2.1.26). Catalysed by o-succinylbenzoate---CoA ligase: AANUM_1841.
Step 6: 2-Succinylbenzoyl-CoA <=> 1,4-Dihydroxy-2-naphthoyl-CoA. 2-Succinylbenzoyl-CoA <=> 1,4-Dihydroxy-2-naphthoyl-CoA + H2O (R07263, EC 4.1.3.36). Catalysed by naphthoate synthase: AANUM_0491.
Step 7: 1,4-Dihydroxy-2-naphthoyl-CoA => 1,4-Dihydroxy-2-naphthoate. 1,4-Dihydroxy-2-naphthoyl-CoA + H2O <=> 1,4-Dihydroxy-2-naphthoate + CoA (R07262, EC 3.1.2.28). Catalysed by 1,4-dihydroxy-2-naphthoyl-CoA hydrolase: AANUM_1485.
Step 8: 1,4-Dihydroxy-2-naphthoate + all-trans-Polyprenyl diphosphate => Demethylmenaquinol. all-trans-Polyprenyl diphosphate + 1,4-Dihydroxy-2-naphthoate <=> Demethylmenaquinol + Diphosphate + CO2 (R10757, EC 2.5.1.74). Catalysed by 1,4-dihydroxy-2-naphthoate polyprenyltransferase: AANUM_0421.
Step 9: Demethylmenaquinol => Menaquinol. Reaction R09736. No gene is listed for this step.

[Further reactions]
- Chorismate <=> 4-Hydroxybenzoate. 4-Hydroxybenzoate + Pyruvate <=> Chorismate (R01302, EC 4.1.3.40). Catalysed by chorismate lyase: AANUM_0168.
- Phylloquinone => Phylloquinol. Phylloquinone + NADH + H+ <=> Phylloquinol + NAD+ (R03816, EC 1.6.5.2). Catalysed by NAD(P)H dehydrogenase (quinone): AANUM_1658; NAD(P)H dehydrogenase (quinone): AANUM_0380.
- Menaquinone => Menaquinol. Menaquinone + H+ + NADH <=> Menaquinol + NAD+ (R02964, EC 1.6.5.2). Catalysed by NAD(P)H dehydrogenase (quinone): AANUM_1658; NAD(P)H dehydrogenase (quinone): AANUM_0380.
